Sulfur relay system - Campylobacter fetus subsp. fetus 82-40
KEGG pathway cff04122
Organism: Campylobacter fetus subsp. fetus 82-40 (Prokaryotes > Bacteria > Campylobacterota > Campylobacter)
Projected from a reference pathway through KEGG orthologs, so not all of it need apply to this organism.
Class: Genetic Information Processing > Folding, sorting and degradation

## Interactions and regulation (reference wiring, genes placed by orthology)
* CFF8240_0193 [moaD] activates CFF8240_0192 [MOCS2B].
* thiS activates thiF.

## Genes
* CFF8240_1696: cysteine desulfurase [K04487; EC 2.8.1.7]
* trmU (CFF8240_1482): tRNA (5-methylaminomethyl-2-thiouridylate)-methyltransferase [K00566; EC 2.8.1.13]
* CFF8240_1746: thiamine biosynthesis protein:ExsB [K00566; EC 2.8.1.13]
* CFF8240_0192: molybdopterin converting factor, subunit 2 [K03635; EC 2.8.1.12]
* moaA (CFF8240_0221): molybdenum cofactor biosynthesis protein A [K03639; EC 4.1.99.22]
* CFF8240_0193: conserved domain protein [K03636]
* moaC (CFF8240_0142): molybdenum cofactor biosynthesis protein C [K03637; EC 4.6.1.17]
* CFF8240_0858: molybdopterin biosynthesis mog protein [K03831; EC 2.7.7.75]
* thiS (CFF8240_0073): thiamine biosynthesis protein ThiS [K03154]
* thiF (CFF8240_0074): thiamine biosynthesis protein ThiF [K03148; EC 2.7.7.73]
